A KEGG organism pathway
Organism: Bifidobacterium breve JCM 7017 (Prokaryotes > Bacteria > Actinomycetota > Bifidobacterium)
The steps and any description are KEGG's general ones. This genome's genes are matched to them by orthology.

[Reaction sequence 1]
1) D-Glucose 1-phosphate => dTDP-glucose. dTTP + D-Glucose 1-phosphate <=> Diphosphate + dTDP-glucose (R02328, EC 2.7.7.24). Catalysed by glucose-1-phosphate thymidylyltransferase: B7017_2012.
2) dTDP-glucose => dTDP-4-oxo-6-deoxy-D-glucose. dTDP-glucose <=> dTDP-4-oxo-6-deoxy-D-glucose + H2O (R06513, EC 4.2.1.46). Catalysed by dTDP-glucose 4,6-dehydratase: B7017_2010.
3) dTDP-4-oxo-6-deoxy-D-glucose <=> dTDP-4-dehydro-beta-L-rhamnose (R06514, EC 5.1.3.13). Catalysed by dTDP-4-dehydrorhamnose 3,5-epimerase/reductase: B7017_2011.
4) dTDP-4-dehydro-beta-L-rhamnose => dTDP-L-rhamnose. dTDP-L-rhamnose + NADP+ <=> dTDP-4-dehydro-beta-L-rhamnose + NADPH + H+ (R02777, EC 1.1.1.133). Catalysed by dTDP-4-dehydrorhamnose 3,5-epimerase/reductase: B7017_2011.

The pathway described above: Polyketide sugar unit biosynthesis - Bifidobacterium breve JCM 7017
KEGG pathway bbrj00523
Class: Metabolism > Metabolism of terpenoids and polyketides

[Modules complete in this genome]
dTDP-L-Rha biosynthesis, Glc-1P => dTDP-L-Rha (M00793)
